One subsystem of ModelinRefCondition_hisp_c (bgoli/cbmpy-dev), a genome-scale metabolic model of an organism or community that the file does not name: 5 reactions.
The model file names no subsystems; reactions are grouped by the subsystem or pathway that their identifiers have in BiGG, VMH, KEGG or MetaCyc, so a group may be only a fragment of its pathway.

1. D-Lactaldehyde_NAD+ oxidoreductase (glutathione-formylating)
   NAD+ + Reduced glutathione + D-Lactaldehyde <=> H+ + NADH + (R)-S-Lactoylglutathione  (cytosol)

2. D-lactate dehydrogenase, EC 1.1.1.28
   NAD+ + D-Lactate <=> H+ + NADH + Pyruvate  (cytosol)

3. acetate kinase, EC 2.7.2.1, 2.7.2.15
   ATP + Acetate <=> ADP + Acetyl phosphate  (cytosol)

4. phosphotransacetylase, EC 2.3.1.8
   Acetyl-CoA + Phosphate <=> CoA + Acetyl phosphate  (cytosol)

5. acetyl-CoA synthetase, EC 6.2.1.1
   ATP + CoA + Acetate => Diphosphate + Acetyl-CoA + AMP  (cytosol)

Subsystem: Pyruvate metabolism